Oxidative Phosphorylation in an organism or community that the file does not name
Subsystem of YT_bin_37_pep (JianfengLiu1/Biohydrogen_GEMs_iMeta), a genome-scale metabolic model of an organism or community that the file does not name. It holds 7 reactions and 5 genes.
The model file names no subsystems; reactions are grouped by the subsystem or pathway that their identifiers have in BiGG, VMH, KEGG or MetaCyc, so a group may be only a fragment of its pathway.

- ATP [cytosol] + Calcium [extracellular space] + H2O [cytosol] => ADP [cytosol] + Calcium [cytosol] + H+ [cytosol] + Phosphate [cytosol]. Calcium transport via ABC system (EC 3.6.3.8), no gene assigned.
- NAD+ + NADPH => NADH + NADP+ in the cytosol. NAD transhydrogenase (EC 1.6.1.1, 1.6.1.2, 1.6.1.3), encoded by YT_bin_37_GM000041.
- ATP + Phosphate => ADP + Diphosphate in the cytosol. Polyphosphate kinase, encoded by YT_bin_37_GM001391.
- ATP + Diphosphate => ADP + Inorganic triphosphate in the cytosol. Polyphosphate kinase, encoded by YT_bin_37_GM001391.
- Menaquinol 8 + 2 O2 => 2 H+ + Menaquinone 8 + 2 Superoxide anion in the cytosol. Quinol monooxygenase (menaquinol 8), no gene assigned.
- 2 H+ [periplasm] + NADH [cytosol] + NADP+ [cytosol] => 2 H+ [cytosol] + NAD+ [cytosol] + NADPH [cytosol]. NAD(P) transhydrogenase (periplasm) (EC 1.6.1.1), encoded by YT_bin_37_GM000041.
- H+ + NADPH + Oxidized thioredoxin => NADP+ + Reduced thioredoxin in the cytosol. Thioredoxin reductase (NADPH) (EC 1.6.4.5, 1.8.1.9), encoded by YT_bin_37_GM000275 or YT_bin_37_GM000858 or YT_bin_37_GM001192.

Genes: YT_bin_37_GM000041, YT_bin_37_GM001391, YT_bin_37_GM000275, YT_bin_37_GM000858, YT_bin_37_GM001192